One subsystem of Path2Models BMID000000140241, a genome-scale metabolic model of Syntrophus aciditrophicus (strain SB): 11 reactions and 13 genes.
The model assigns no subsystems; reactions are grouped by the KEGG pathway of their KEGG reaction, so a group may be only a fragment of its pathway. Arrows are two-way because the pipeline did not curate directions.

1. alpha-D-Glucose 1-phosphate 1,6-phosphomutase, EC 5.4.2.10, 5.4.2.2, 5.4.2.5, 5.4.2.6, 5.4.2.8
   alpha-D-glucose 6-phosphate(2-) <=> alpha-D-glucose 1-phosphate(2-)  (intracellular)
   Genes: SYN_00938 or SYN_01343 or MetaCyc_GHXT_1292_MONOMER

2. UDP-glucose:alpha-D-galactose-1-phosphate uridylyltransferase, EC 2.7.7.12
   alpha-D-galactose 1-phosphate(2-) + UDP-D-glucose(2-) <=> alpha-D-glucose 1-phosphate(2-) + UDP-alpha-D-galactose  (intracellular)

3. UTP:alpha-D-glucose-1-phosphate uridylyltransferase, EC 2.7.7.9
   H(+) + diphosphate(3-) + UDP-D-glucose(2-) <=> H(+) + UTP (3-) + alpha-D-glucose 1-phosphate(2-)  (intracellular)
   Genes: MetaCyc_GHXT_2683_MONOMER

4. UTP:D-Tagatose 6-phosphate 1-phosphotransferase, EC 2.7.1.11
   2 H(+) + D-tagatose 1,6-bisphosphate + UDP <=> UTP (3-) + D-tagatofuranose 6-phosphate(2-)  (intracellular)
   Genes: SYN_00886 or SYN_00887 or SYN_02953

5. ATP:D-tagatose-6-phosphate 1-phosphotransferase, EC 2.7.1.11, 2.7.1.144, 2.7.1.145, 2.7.1.56
   H(+) + D-tagatose 1,6-bisphosphate + ADP <=> ATP + D-tagatofuranose 6-phosphate(2-)  (intracellular)
   Genes: SYN_00886 or SYN_00887 or SYN_02953

6. CTP:D-Tagatose 6-phosphate 1-phosphotransferase, EC 2.7.1.11
   2 H(+) + D-tagatose 1,6-bisphosphate + CDP <=> CTP(3-) + D-tagatofuranose 6-phosphate(2-)  (intracellular)
   Genes: SYN_00886 or SYN_00887 or SYN_02953

7. ITP:D-Tagatose 6-phosphate 1-phosphotransferase, EC 2.7.1.11
   2 H(+) + D-tagatose 1,6-bisphosphate + IDP <=> ITP(3-) + D-tagatofuranose 6-phosphate(2-)  (intracellular)
   Genes: SYN_00886 or SYN_00887 or SYN_02953

8. UDP-glucose 4-epimerase, EC 5.1.3.2
   UDP-D-glucose(2-) <=> UDP-alpha-D-galactose  (intracellular)
   Genes: SYN_01125 or SYN_02661 or SYN_02668 or MetaCyc_GHXT_413_MONOMER or MetaCyc_GHXT_2662_MONOMER

9. UDP-D-galactopyranose furanomutase, EC 5.4.99.9
   UDP-alpha-D-galactose <=> UDP-alpha-D-galactofuranose  (intracellular)

10. ATP:alpha-D-glucose 6-phosphotransferase, EC 2.7.1.1, 2.7.1.2
   H(+) + alpha-D-glucose 6-phosphate(2-) + ADP <=> ATP + alpha-D-glucose  (intracellular)
   Genes: SYN_02951

11. alpha-D-Glucose 6-phosphate phosphohydrolase, EC 3.1.3.9
   H2O + alpha-D-glucose 6-phosphate(2-) <=> phosphate + alpha-D-glucose  (intracellular)
   Genes: SYN_02951

Genes: SYN_00938, SYN_01343, MetaCyc_GHXT_1292_MONOMER, SYN_02951, SYN_00886, SYN_00887, SYN_02953, SYN_01125, SYN_02661, SYN_02668, MetaCyc_GHXT_413_MONOMER, MetaCyc_GHXT_2662_MONOMER, MetaCyc_GHXT_2683_MONOMER

Subsystem: Galactose metabolism